starch degradation in Arabidopsis thaliana
Subsystem of Model Exported from COBRA Toolbox (emilpaulitz/PCM), a genome-scale metabolic model of Arabidopsis thaliana. It holds 4 reactions and 2 genes.

- H2O, water + Starch, X+5 glucose units → Maltose + Starch, X+3 glucose units in the chloroplast. amylase (EC 3.2.1.1, 3.2.1.2), no gene assigned. KEGG R06159.
- Maltose + Starch, X+1 glucose units → Glucose + Starch, X+2 glucose units in the chloroplast. disproportionating enzyme (EC 2.4.1.25), encoded by Lj1g3v1218940.1 or Lj1g3v1218940.2. KEGG R06069.
- Maltose + Starch, X+2 glucose units → Glucose + Starch, X+3 glucose units in the chloroplast. disproportionating enzyme (EC 2.4.1.25), encoded by Lj1g3v1218940.1 or Lj1g3v1218940.2. KEGG R06069.
- 2 Starch, X+3 glucose units → Glucose + Starch, X+5 glucose units in the chloroplast. disproportionating enzyme (EC 2.4.1.25), encoded by Lj1g3v1218940.1 or Lj1g3v1218940.2. KEGG R06069.

Genes: Lj1g3v1218940.1, Lj1g3v1218940.2